EMBL GEMs Blattabacterium sp Cryptocercus punctulatus str Cpu: Histidine metabolism
Organism: Blattabacterium sp Cryptocercus punctulatus str Cpu
10 reactions and 9 genes.
The model file names no subsystems; reactions are grouped by the subsystem or pathway that their identifiers have in BiGG, VMH, KEGG or MetaCyc, so a group may be only a fragment of its pathway.

1. Phosphoribosylpyrophosphate synthetase (PRPPS), EC 2.7.6.1
   ATP + Alpha-D-Ribose 5-phosphate <-> AMP + H+ + 5-Phospho-alpha-D-ribose 1-diphosphate  (cytosol)
   Genes: WP_014246396.1

2. ATP phosphoribosyltransferase (ATPPRT), EC 2.4.2.17
   ATP + 5-Phospho-alpha-D-ribose 1-diphosphate -> Diphosphate + 1-(5-Phosphoribosyl)-ATP  (cytosol)
   Genes: WP_014246332.1

3. Phosphoribosyl-ATP pyrophosphatase (PRATPP), EC 3.6.1.31
   H2O + 1-(5-Phosphoribosyl)-ATP -> H+ + Diphosphate + 1-(5-Phosphoribosyl)-AMP  (cytosol)
   Genes: WP_014246333.1 or WP_014246339.1

4. Phosphoribosyl-AMP cyclohydrolase (PRAMPC), EC 3.5.4.19
   H2O + 1-(5-Phosphoribosyl)-AMP -> 1-(5-Phosphoribosyl)-5-[(5-phosphoribosylamino)methylideneamino]imidazole-4-carboxamide  (cytosol)
   Genes: WP_014246333.1 or WP_014246339.1

5. 1-(5-phosphoribosyl)-5-[(5-phosphoribosylamino)methylideneamino)imidazole-4-carboxamide isomerase (PRMICI), EC 5.3.1.16
   1-(5-Phosphoribosyl)-5-[(5-phosphoribosylamino)methylideneamino]imidazole-4-carboxamide <-> 5-[(5-phospho-1-deoxyribulos-1-ylamino)methylideneamino]-1-(5-phosphoribosyl)imidazole-4-carboxamide  (cytosol)
   Genes: WP_014246337.1

6. Imidazole-glycerol-3-phosphate synthase (IG3PS), EC 4.1.3.-
   L-Glutamine + 5-[(5-phospho-1-deoxyribulos-1-ylamino)methylideneamino]-1-(5-phosphoribosyl)imidazole-4-carboxamide -> 5-Amino-1-(5-Phospho-D-ribosyl)imidazole-4-carboxamide + D-erythro-1-(Imidazol-4-yl)glycerol 3-phosphate + L-Glutamate + H+  (cytosol)
   Genes: WP_014246336.1 and WP_014246338.1

7. Imidazoleglycerol-phosphate dehydratase (IGPDH), EC 4.2.1.19
   D-erythro-1-(Imidazol-4-yl)glycerol 3-phosphate -> H2O + 3-(Imidazol-4-yl)-2-oxopropyl phosphate  (cytosol)
   Genes: WP_014246335.1

8. Histidinol-phosphate transaminase (HSTPT), EC 2.6.1.9
   L-Glutamate + 3-(Imidazol-4-yl)-2-oxopropyl phosphate -> 2-Oxoglutarate + L-Histidinol phosphate  (cytosol)
   Genes: WP_014246334.1

9. Histidinol-phosphatase (HISTP), EC 3.1.3.15
   H2O + L-Histidinol phosphate -> L-Histidinol + Phosphate  (cytosol)
   Genes: WP_014246335.1

10. Histidinol dehydrogenase (HISTD), EC 1.1.1.23
   H2O + L-Histidinol + 2 NAD+ -> 3 H+ + L-Histidine + 2 NADH  (cytosol)
   Genes: WP_014246333.1

Genes: WP_014246332.1, WP_014246333.1, WP_014246335.1, WP_014246334.1, WP_014246336.1, WP_014246338.1, WP_014246339.1, WP_014246337.1, WP_014246396.1